# Cardiolipin Biosynthesis CL(10:0/14:1(11Z)/18:1(11Z)/26:1(9Z)) (SMP0003606, PW004404)

Organism: Saccharomyces cerevisiae
Category: Metabolite Pathway / Metabolic

## Description
The biosynthesis of cardiolipin (CL) begins in the endoplasmic reticulum. Glycerone phosphate interacts with an NADPH resulting in the release of NADP and glycerol 3-phosphate. Glycerol 3-phosphate reacts with glycerol-3-phosphate O-acyltransferase resulting in the release of 1-acyl-sn-glycerol 3-phosphate (lysophosphatidic acid or LysoPA). The resulting compound reacts with an acyl-CoA via lysophosphatidate acyltransferase, resulting in the release of a phosphatidic acid (PA or 1,2-diacyl-sn-glycerol 3-phosphate). Phosphatidic acid is transported to the mitochondrial outer membrane. Once in, it gets transported into the mitochondrial inner membrane. The phosphatidic acid reacts with cytidine triphosphate through a phosphatidate cytidyltransferase resulting in the release of a CDP-diacylglycerol (CDP-DG). The resulting compound reacts with a glycerol 3-phosphate through a CDP-diacylglycerol-glycerol-3-phosphate 3-phosphatidyltransferase resulting in the release of cytidine monophosphate and phosphatidylglycerophosphate (PGP). PGP reacts with phosphatidylglycerophosphatase GEP4 resulting in the release of phosphatidylglycerol (PG). PG reacts with a CDP-DG through a cardiolipin synthase resulting in the release of CL and cytidine monophosphate. Cardiolipin remodelling begins with the removal of an acyl chain to form 1-monolysocardiolipin (1-MLCL) via the lipase Cld1p. This is followed by the enzyme Taz1p transferring an acyl chain from a phospholipid (e.g. phosphatidylcholine) to reform cardiolipin.

## Reactions
1. Hydrogen Ion + Glycerone phosphate + NADPH => NADP + Glycerol 3-phosphate
2. (2E)-Hexadecenoyl-CoA + Glycerol 3-phosphate => Coenzyme A + 1-palmitoylglycerol 3-phosphate; enzyme: Glycerol-3-phosphate O-acyltransferase (GPT2, SCT1)
3. Palmityl-CoA + 1-palmitoylglycerol 3-phosphate => Coenzyme A + PA(10:0/14:1(11Z)); enzyme: oleoyl-CoA: lysophosphatidate acyltransferase (LOA1, ALE1, TGL4, SLC1, TGL5)
4. Transport: PA(10:0/14:1(11Z)) [Endoplasmic Reticulum] => PA(10:0/14:1(11Z)) [Mitochondrial Outer Membrane]; transporter: ERMES COMPLEX (MMM1, MDM12, MDM10, MDM34)
5. Transport: PA(10:0/14:1(11Z)) [Mitochondrial Outer Membrane] => PA(10:0/14:1(11Z)) [Inner Membrane]; transporter: Ups1/Mdm35p heterodimer (UPS1, MDM35)
6. Cytidine triphosphate + Hydrogen Ion + PA(10:0/14:1(11Z)) => CDP-DG(10:0/14:1(11Z)) + Pyrophosphate; enzyme: Phosphatidate cytidylyltransferase (CDS1, TAM41); EC 2.7.7.41
7. CDP-DG(10:0/14:1(11Z)) + Glycerol 3-phosphate => Cytidine monophosphate + PGP(16:0/16:0) + Hydrogen Ion; enzyme: CDP-diacylglycerol--glycerol-3-phosphate 3-phosphatidyltransferase (PGS1); EC 2.7.8.5
8. Water + PGP(16:0/16:0) => PG(16:0/16:0) + Phosphate; enzyme: Phosphatidylglycerophosphatase GEP4, mitochondrial (GEP4); EC 3.1.3.27
9. CDP-DG(18:1(11Z)/26:1(9Z)) + PG(16:0/16:0) => Cytidine monophosphate + Hydrogen Ion + CL(10:0/14:1(11Z)/18:1(11Z)/26:1(9Z)); enzyme: Cardiolipin synthase (CMP-forming) (CRD1); EC 2.7.8.41
10. CL(10:0/14:1(11Z)/18:1(11Z)/26:1(9Z)) => CL(10:0/14:1(11Z)/18:1(11Z)/26:1(9Z)) (the change is not specified)
11. CL(10:0/14:1(11Z)/18:1(11Z)/26:1(9Z)) => 1-MLCL(0:0/16:0/16:0/16:0); enzyme: lipase Cldp1 (CENPK1137D_3078)
12. 1-MLCL(0:0/16:0/16:0/16:0) => 2-MLCL(16:0/16:0/16:0/0:0)
13. 2-MLCL(16:0/16:0/16:0/0:0) => 2-MLCL(16:0/16:0/16:0/0:0) (the change is not specified)
14. 2-MLCL(16:0/16:0/16:0/0:0) => CL(10:0/14:1(11Z)/18:1(11Z)/26:1(9Z)); enzyme: transacylase Taz1p (CENPK1137D_1833)

## Proteins
Glycerol-3-phosphate O-acyltransferase 2 (GPT2, P36148); Glycerol-3-phosphate O-acyltransferase 1 (SCT1, P32784); acyl-CoA:lyso-phospholipid acyltransferase (ALE1, Q08548); Probable 1-acyl-sn-glycerol-3-phosphate acyltransferase (SLC1, P33333); Lipase 4 (TGL4, P36165); Lysophosphatidic acid:oleoyl-CoA acyltransferase 1 (LOA1, Q06508); Lipase 5 (TGL5, Q12043); CDP-diacylglycerol--glycerol-3-phosphate 3-phosphatidyltransferase (PGS1, P25578); Phosphatidate cytidylyltransferase, mitochondrial (TAM41, P53230); Phosphatidylglycerophosphatase GEP4, mitochondrial (GEP4, P38812); Protein UPS1, mitochondrial (UPS1, Q05776); Mitochondrial distribution and morphology protein 34 (MDM34, P53083); Phosphatidate cytidylyltransferase (CDS1, P38221); Mitochondrial distribution and morphology protein 35 (MDM35, O60200); Maintenance of mitochondrial morphology protein 1 (MMM1, P41800); Mitochondrial distribution and morphology protein 10 (MDM10, P18409); Mitochondrial distribution and morphology protein 12 (MDM12, Q92328); Cardiolipin synthase (CMP-forming) (CRD1, Q07560); lipase Cldp1 (CENPK1137D_3078, N1P9W4); transacylase Taz1p (CENPK1137D_1833, N1NWI7)

## Metabolites
(2E)-Hexadecenoyl-CoA; 1-MLCL(0:0/16:0/16:0/16:0); 1-palmitoylglycerol 3-phosphate; 2-MLCL(16:0/16:0/16:0/0:0); CDP-DG(10:0/14:1(11Z)); CDP-DG(18:1(11Z)/26:1(9Z)); CL(10:0/14:1(11Z)/18:1(11Z)/26:1(9Z)); Coenzyme A; Cytidine monophosphate; Cytidine triphosphate; Glycerol 3-phosphate; Glycerone phosphate; Hydrogen Ion; NADP; NADPH; PA(10:0/14:1(11Z)); PG(16:0/16:0); PGP(16:0/16:0); Palmityl-CoA; Phosphate; Pyrophosphate; Water

## References
PMID 8196651, PMID 7961476, PMID 15210723, PMID 7476212, PMID 8789261, PMID 9169874, PMID 11544256, PMID 8196765, PMID 24374639, PMID 7608137, PMID 1332308, PMID 8972579, PMID 8203164